# Exopolysaccharide biosynthesis - Rhodococcus opacus B4
KEGG pathway rop00543
Organism: Rhodococcus opacus B4 (Prokaryotes > Bacteria > Actinomycetota > Rhodococcus)
The steps and any description are KEGG's general ones. This genome's genes are matched to them by orthology.
Class: Metabolism > Glycan biosynthesis and metabolism

Extracellular polysaccharides or exopolysaccharides (EPS) are diverse macromolecules synthesized by microorganisms and secreted into the surrounding environment. Major parts of biofilms for bacterial communities are formed by exopolysaccharides, such as colonic acid, alginate, Psl polysaccharide, poly-N-acetyl-glucosamine and vibrio polysaccharide. Other examples of EPSs include amylovoran and stewartan in plant-pathogenic bacteria, as well as industrially used xanthan.

## Genes
- ROP_54840: putative polysaccharide biosynthesis protein [K16710]
- wecA (ROP_11900): putative UDP-N-acetylglucosamine--undecaprenyl-phosphate N-acetylglucosamine-1-phosphate transferase [K02851; EC 2.7.8.33, 2.7.8.35]
- cysE (ROP_55050): serine acetyltransferase [K00640; EC 2.3.1.30]
